Propanoate metabolism in Bifidobacterium bifidum BGN4
Subsystem of Path2Models BMID000000142251, a genome-scale metabolic model of Bifidobacterium bifidum BGN4. It holds 8 reactions and 9 genes.
The model assigns no subsystems; reactions are grouped by the KEGG pathway of their KEGG reaction, so a group may be only a fragment of its pathway. Arrows are two-way because the pipeline did not curate directions.

1. Propane-1,2-diol:NAD+ oxidoreductase (MNXR15004_i), EC 1.1.1.77
   H(+) + NADH(2-) + (S)-lactaldehyde <-> propane-1,2-diol + NAD(+)  (intracellular)
   Genes: BBB_1430
   KEGG R02257

2. 2-Hydroxybutyrate:NAD+ oxidoreductase (MNXR96_i), EC 1.1.1.27
   H(+) + NADH(2-) + 2-oxobutanoate <-> 2-hydroxybutyrate + NAD(+)  (intracellular)
   Genes: BBB_0519 or BBB_0960
   KEGG R01000

3. ATP:propanoate phosphotransferase (MNXR4375_i), EC 2.7.2.1, 2.7.2.15
   ATP + propionate <-> propanoyl phosphate + ADP  (intracellular)
   Genes: BBB_0753
   KEGG R01353

4. propanoyl-CoA:phosphate propanoyltransferase (MNXR4501_i), EC 2.3.1.8, 2.3.1.n10
   CoA + propanoyl phosphate <-> propionyl-CoA(4-) + phosphate  (intracellular)
   Genes: BBB_0754
   KEGG R00921

5. propanoyl-CoA:formate C-propanoyltransferase (MNXR3938_i), EC 2.3.1.54
   formate + propionyl-CoA(4-) <-> CoA + 2-oxobutanoate  (intracellular)
   Genes: BBB_1171
   KEGG R06987

6. Acetyl-CoA:carbon-dioxide ligase (ADP-forming) (MNXR358_i), EC 6.4.1.2
   H(+) + malonyl-CoA(5-) + ADP + phosphate <-> acetyl-CoA(4-) + ATP + bicarbonate  (intracellular)
   Genes: BBB_1616
   KEGG R00742

7. Succinate:CoA ligase (ADP-forming) (MNXR4958_i), EC 6.2.1.4, 6.2.1.5
   ADP + phosphate + succinyl-CoA(5-) <-> CoA + succinate(2-) + ATP  (intracellular)
   Genes: BBB_0934 or BBB_0935
   KEGG R00405

8. Succinate:CoA ligase (GDP-forming) (MNXR55927_i), EC 6.2.1.4
   H(+) + CoA + succinate(2-) + GTP <-> GDP(2-) + phosphate + succinyl-CoA(5-)  (intracellular)
   Genes: BBB_0934 or BBB_0935
   KEGG R00432

Genes: BBB_0934, BBB_0935, BBB_1430, BBB_0754, BBB_1171, BBB_0753, BBB_0519, BBB_0960, BBB_1616